Reactions with no subsystem in Sarcina nov ERR2221290
Subsystem of AGORA2 Sarcina nov ERR2221290, a genome-scale metabolic model of Sarcina nov ERR2221290, version 2.01. It holds 7 reactions and 9 genes.

- ADP [cytosol] + 4 proton [extracellular space] + hydrogenphosphate [cytosol] -> ATP [cytosol] + Water [cytosol] + 3 proton [cytosol]. ATP synthase (four protons for one ATP) (EC 3.6.3.14), encoded by unknown gene and ERR2221290.contigs.RAST.CDS.2618 and unknown gene and ERR2221290.contigs.RAST.CDS.2620 and unknown gene and ERR2221290.contigs.RAST.CDS.2619 and unknown gene and ERR2221290.contigs.RAST.CDS.2621 and ERR2221290.contigs.RAST.CDS.2622.
- Reduced ferredoxin -> Oxidized ferredoxin + Hydrogen in the cytosol. hydrogen:ferredoxin oxidoreductase (EC 1.12.7.2), no gene assigned.
- 2 proton [cytosol] + Nitrate [cytosol] + Ubiquinol-8 [cytosol] -> Water [cytosol] + 2 proton [extracellular space] + Nitrite [cytosol] + Ubiquinone-8 [cytosol]. Nitrate reductase (Ubiquinol-8) (EC 1.7.99.4), encoded by ERR2221290.contigs.RAST.CDS.695 or (ERR2221290.contigs.RAST.CDS.893 and unknown genes.
- 5 proton + 3 Nicotinamide adenine dinucleotide - reduced + Nitrite -> 2 Water + 3 Nicotinamide adenine dinucleotide + Ammonium in the cytosol. nitrite Reductase (NADH) (EC 1.7.1.15), encoded by ERR2221290.contigs.RAST.CDS.696 or ERR2221290.contigs.RAST.CDS.697 or unknown genes and ERR2221290.contigs.RAST.CDS.695).
- 5 proton + 3 Nicotinamide adenine dinucleotide phosphate - reduced + Nitrite -> 2 Water + 3 Nicotinamide adenine dinucleotide phosphate + Ammonium in the cytosol. Nitrite reductase (NADP) (EC 1.7.1.4), encoded by ERR2221290.contigs.RAST.CDS.696 or ERR2221290.contigs.RAST.CDS.697.
- 2 proton [cytosol] + Menaquinol 8 [cytosol] + Nitrate [cytosol] -> Water [cytosol] + 2 proton [extracellular space] + Menaquinone 8 [cytosol] + Nitrite [cytosol]. Nitrate reductase (Menaquinol-8) (EC 1.7.99.4), encoded by ERR2221290.contigs.RAST.CDS.695.
- 0.0030965 10-Formyltetrahydrofolate + 0.0030965 2-Demethylmenaquinone 8 + 0.0030965 5-Methyltetrahydrofolate + 0.0030965 acyl carrier protein + 0.025011 Peptidoglycan polymer (n subunits) + 0.0030965 Adenosylcobalamin + 0.42793 L-alanine + 0.0030965 S-Adenosyl-L-methionine + 0.2467 L-arginine + 0.20083 L-asparagine + 0.20083 L-aspartate + 40.1102 ATP + 0.0030965 calcium(2+) + 0.0030965 Chloride + 0.010648 cardiolipin (tetraoctadecanoyl, n-C18:0) + 0.010648 cardiolipin (14-methyl-hexadecanoyl, anteiso-C17) + 0.010648 cardiolipin (15-methyl-hexadecanoyl, iso-C17) + 0.0030965 Coenzyme A + 0.0030965 Co2+ + 0.084104 CTP + 0.0030965 Cu2+ + 0.076147 L-cysteine + 0.02308 dATP + 0.0089685 dCTP + 0.0089685 dGTP + DNA replication + 0.02308 dTTP + 0.0030965 Flavin adenine dinucleotide oxidized + 0.0030965 Fe2+ + 0.0030965 Fe3+ + 0.21909 L-glutamine + 0.21909 L-glutamate + 0.50987 Glycine + 0.001806 glycerol teichoic acid (n=45), linked, unsubstituted + 0.001806 glycerol teichoic acid (n=45), linked, D-ala substituted + 0.001806 glycerol teichoic acid (n=45), linked, glucose substituted + 0.0030965 Reduced glutathione + 0.13541 GTP + 35.5403 Water + 0.079264 L-histidine + 0.2418 L-isoleucine + 0.0030965 potassium + 0.37539 L-leucine + 0.28544 L-lysine + 0.1278 L-methionine + 0.0030965 magnesium + 0.0030965 Mn2+ + 0.0030965 Menaquinone 8 + 0.0030965 Nicotinamide adenine dinucleotide + 0.0030965 Nicotinamide adenine dinucleotide phosphate + 0.010648 phosphatidylethanolamine (dioctadecanoyl, n-C18:0) + 0.010648 Phosphatidylethanolamine (14-methyl-hexadecanoyl, anteiso-C17) + 0.010648 Phosphatidylethanolamine (15-methyl-hexadecanoyl, iso-C17) + 0.010648 Phosphatidylglycerol (dioctadecanoyl, n-C18:0) + 0.010648 Phosphatidylglycerol (14-methyl-hexadecanoyl, anteiso-C17) + 0.010648 Phosphatidylglycerol (15-methyl-hexadecanoyl, iso-C17) + 0.15452 L-phenylalanine + 0.0030965 Protoheme + 0.18435 L-proline + Protein biosynthesis + 0.0030965 Putrescine + 0.0030965 Pyridoxal 5-phosphate + 0.0030965 Ubiquinone-8 + 0.0030965 Riboflavin + RNA transcription + 0.17946 L-serine + 0.0030965 Siroheme + 0.0030965 sulfate + 0.0030965 Spermidine + 0.001885 minor teichoic acid (acetylgalactosamine glucose phosphate, n=30) + 0.0030965 5,6,7,8-Tetrahydrofolate + 0.0030965 Thiamine diphosphate + 0.21107 L-threonine + 0.047202 L-tryptophan + 0.12068 L-tyrosine + 0.025011 Undecaprenyl diphosphate + 0.090832 UTP + 0.35223 L-valine + 0.0030965 Zinc -> 0.025011 Peptidoglycan polymer (n-1 subunits) + 40 ADP + 0.0030965 apoprotein + Produced biomass + 0.0030965 Cobinamide + 0.0030965 5,6-Dimethylbenzimidazole + 40 proton + 39.9969 hydrogenphosphate + 0.48462 Diphosphate in the cytosol. bio1, no gene assigned.